Nucleotides in Halomonas
Subsystem of Model Exported from COBRA Toolbox (EnuhBlaise/Halomonas-elongata-Genome-Scale-Model), a genome-scale metabolic model of Halomonas. It holds 3 reactions and 3 genes.
The model file names no subsystems; reactions are grouped by the subsystem or pathway that their identifiers have in BiGG, VMH, KEGG or MetaCyc, so a group may be only a fragment of its pathway.

- CTP + CMP ⇌ 2 CDP in the unknownCompartment1. Adenylate kinase, encoded by fig_2745_489_peg_762.
- CTP + DCMP ⇌ CDP + DCDP in the unknownCompartment1. Adenylate kinase, encoded by fig_2745_489_peg_762.
- ATP + H+ + Sulfate → Diphosphate + Adenosine 5'-phosphosulfate in the unknownCompartment1. Sulfate adenylyltransferase (EC 2.7.7.4), encoded by fig_2745_489_peg_1637 and fig_2745_489_peg_2999.